Inorganic Ion Transport and Metabolism in an organism or community that the file does not name
Subsystem of SRR9205701.asm1 (Gibbons-Lab/2021_microbiome_course_data), a genome-scale metabolic model of an organism or community that the file does not name. It holds 51 reactions and 35 genes.
The model file names no subsystems; reactions are grouped by the subsystem or pathway that their identifiers have in BiGG, VMH, KEGG or MetaCyc, so a group may be only a fragment of its pathway.

- Calcium [cytosol] + Sodium [periplasm] <=> Calcium [periplasm] + Sodium [cytosol]. Calcium / sodium antiporter (1:1), encoded by k141_21_58.
- ATP [cytosol] + Fe2+ [periplasm] + H2O [cytosol] => ADP [cytosol] + Fe2+ [cytosol] + H+ [cytosol] + Phosphate [cytosol]. Iron (II) transport via ABC system (periplasm), encoded by k141_36_44 or (k141_44_12 and k141_71_142).
- 4 Fe2+ + 4 H+ + O2 => 4 Iron (Fe3+) + 2 H2O in the cytosol. Ferroxidase (EC 1.16.3.1), encoded by k141_72_225.
- Fe2+ [periplasm] + H+ [periplasm] => Fe2+ [cytosol] + H+ [cytosol]. Iron (II) transport in via proton symport (periplasm), encoded by k141_48_17.
- Fe2+ [periplasm] => Fe2+ [cytosol]. Iron (+2) transport in via permease (no H+), encoded by k141_21_57.
- ATP [cytosol] + Fe(III)dicitrate [periplasm] + H2O [cytosol] => ADP [cytosol] + 2 Citrate [cytosol] + Iron (Fe3+) [cytosol] + H+ [cytosol] + Phosphate [cytosol]. Iron transport from ferric-dicitrate via ABC system (periplasm), encoded by k141_41_45 or (k141_44_12 and k141_44_13).
- ATP [cytosol] + Fe-enterobactin [periplasm] + H2O [cytosol] => ADP [cytosol] + Fe-enterobactin [cytosol] + H+ [cytosol] + Phosphate [cytosol]. Fe-enterobactin transport via ABC system (periplasm) (EC 3.6.3.34), encoded by k141_44_12 and k141_44_13.
- 2 Fe-enterobactin + Reduced FMN => 2 Enterochelin + 2 Fe2+ + FMN C17H19N4O9P + 2 H+ in the cytosol. Fe-enterobactin reduction (Fe(III)-unloading), no gene assigned.
- Enterochelin [periplasm] + H+ [periplasm] => Enterochelin [extracellular space] + H+ [cytosol]. Enterochelin transport (secretion periplasm), no gene assigned.
- 4 Fe2+ + 4 H+ + O2 => 4 Iron (Fe3+) + 2 H2O in the periplasm. Ferroxidase (EC 1.16.3.1), no gene assigned.
- ATP [cytosol] + Iron (Fe3+) [periplasm] + H2O [cytosol] => ADP [cytosol] + Iron (Fe3+) [cytosol] + H+ [cytosol] + Phosphate [cytosol]. Iron (III) transport via ABC system (periplasm to cytoplasm) (EC 3.6.3.30), encoded by k141_71_46 or (k141_41_45 and k141_71_46).
- ATP [cytosol] + H2O [cytosol] + Mercury charged 2 [cytosol] => ADP [cytosol] + H+ [cytosol] + Mercury charged 2 [periplasm] + Phosphate [cytosol]. Mercury (Hg+2) ABC transporter (periplasm), encoded by k141_72_146 or k141_72_251.
- Magnesium [periplasm] => Magnesium [cytosol]. Magnesium (+2) transport in via diffusion, encoded by k141_28_105.
- ATP [cytosol] + H2O [cytosol] + Magnesium [periplasm] => ADP [cytosol] + H+ [cytosol] + Magnesium [cytosol] + Phosphate [cytosol]. Magnesium (Mg+2) ABC transporter (ubtake, periplasm) (EC 3.6.3.2), encoded by k141_21_214 or k141_7_86.
- Nitrous oxide [periplasm] <=> Nitrous oxide [cytosol]. Nitrious oxide transport (diffusion), spontaneous (no gene).
- 2 H+ [periplasm] + Sodium [cytosol] => 2 H+ [cytosol] + Sodium [periplasm]. Sodium proton antiporter (H:NA is 2) (periplasm), encoded by k141_21_180.
- H+ [periplasm] + Sodium [cytosol] => H+ [cytosol] + Sodium [periplasm]. Sodium transport out via proton antiport (cytoplasm to periplasm), encoded by k141_21_143 or k141_48_65.
- Ammonium [periplasm] <=> Ammonium [cytosol]. Ammonia reversible transport (periplasm), spontaneous (no gene).
- O2 [periplasm] <=> O2 [cytosol]. O2 transport via diffusion (periplasm), spontaneous (no gene).
- H+ [periplasm] + Phosphate [periplasm] => H+ [cytosol] + Phosphate [cytosol]. Phosphate reversible transport via symport (periplasm), no gene assigned.
- ATP [cytosol] + H2O [cytosol] + Salmochelin-S4-Fe-III [periplasm] => ADP [cytosol] + H+ [cytosol] + Phosphate [cytosol] + Salmochelin-S4-Fe-III [cytosol]. Salmochelin S4 Fe III transport via ABC system periplasm, encoded by k141_44_12 and k141_44_13.
- FADH2 + 2 Salmochelin-S4-Fe-III => FAD + 2 Fe2+ + 4 H+ + 2 Salmochelin-S4 in the cytosol. Salmochelin S4 Fe III reduction Fe III unloading, no gene assigned.
- H+ [periplasm] + Salmochelin-S4 [periplasm] => H+ [cytosol] + Salmochelin-S4 [extracellular space]. Salmochelin S4 transport secretion periplasm, no gene assigned.
- H+ [periplasm] + Sulfate [periplasm] => H+ [cytosol] + Sulfate [cytosol]. Sulfate transport in via proton symport (periplasm to cytoplasm), encoded by k141_48_52.
- ATP [cytosol] + H2O [cytosol] + Sulfate [periplasm] => ADP [cytosol] + H+ [cytosol] + Phosphate [cytosol] + Sulfate [cytosol]. Sulfate transport via ABC system (periplasm) (EC 3.6.3.25), encoded by k141_31_202 or k141_32_29.
- ATP [cytosol] + H2O [cytosol] + Thiosulfate [periplasm] => ADP [cytosol] + H+ [cytosol] + Phosphate [cytosol] + Thiosulfate [cytosol]. Thiosulfate transport via ABC system (periplasm) (EC 3.6.3.25), encoded by k141_31_202 or k141_32_29.
- ATP [cytosol] + Cadmium [cytosol] + H2O [cytosol] => ADP [cytosol] + Cadmium [periplasm] + H+ [cytosol] + Phosphate [cytosol]. Cadmium (Cd+2) ABC transporter (periplasm) (EC 3.6.3.3, 3.6.3.46), encoded by k141_72_146 or k141_72_251.
- Cadmium [periplasm] => Cadmium [cytosol]. Cadmium (+2) transport in via permease (no H+), encoded by k141_21_57.
- Cadmium [cytosol] + H+ [periplasm] => Cadmium [periplasm] + H+ [cytosol]. Cadmium (Cd+2) transport out via proton antiport (periplasm), encoded by k141_72_310.
- 2 Chloride [cytosol] + H+ [periplasm] => 2 Chloride [periplasm] + H+ [cytosol]. Chloride transport out via proton antiport (2:1) (periplasm), encoded by k141_9_1.
- Chloride [periplasm] => Chloride [cytosol]. Chloride ion transport in via diffusion (periplasm), encoded by k141_9_1.
- ATP [cytosol] + Co2+ [cytosol] + H2O [cytosol] => ADP [cytosol] + Co2+ [periplasm] + H+ [cytosol] + Phosphate [cytosol]. Cobalt (Co+2) ABC transporter (periplasm), encoded by k141_72_146 or k141_72_251 or k141_9_70.
- Co2+ [periplasm] => Co2+ [cytosol]. Cobalt transport in via permease (no H+), encoded by k141_21_57 or k141_28_105.
- Co2+ [cytosol] + H+ [periplasm] => Co2+ [periplasm] + H+ [cytosol]. Cobalt (Co+2) transport out via proton antiport (periplasm), encoded by k141_72_310.
- ATP [cytosol] + Co2+ [periplasm] + H2O [cytosol] => ADP [cytosol] + Co2+ [cytosol] + H+ [cytosol] + Phosphate [cytosol]. Cobalt II transport via ABC system periplasm I, encoded by k141_72_256 or k141_9_70.
- ATP [cytosol] + Copper [cytosol] + H2O [cytosol] => ADP [cytosol] + Copper [periplasm] + H+ [cytosol] + Phosphate [cytosol]. Copper (Cu+2) ABC transporter (periplasm) (EC 3.6.3.4), encoded by k141_72_146 or k141_72_251.
- Copper [periplasm] => Copper [cytosol]. Copper transport in via permease (no H+), encoded by k141_21_57.
- ATP [cytosol] + H2O [cytosol] + Potassium [periplasm] => ADP [cytosol] + H+ [cytosol] + Potassium [cytosol] + Phosphate [cytosol]. Potassium ABC transporter (periplasm) (EC 3.6.3.10, 3.6.3.12), encoded by (k141_72_146 and k141_72_147) or (k141_72_143 and k141_72_146 and k141_72_147) or (k141_72_145 and k141_72_146 and k141_72_147).
- H+ [periplasm] + Potassium [cytosol] => H+ [cytosol] + Potassium [periplasm]. Potassium transport out via proton antiport (periplasm), encoded by k141_34_14 or k141_46_34.
- H+ [periplasm] + Potassium [periplasm] => H+ [cytosol] + Potassium [cytosol]. Potassium transport in via proton symport (periplasm), encoded by k141_71_137 or k141_7_36 or (k141_71_137 and k141_7_36).
- H+ [periplasm] + Manganese [cytosol] => H+ [cytosol] + Manganese [periplasm]. Manganese (Mn+2) transport out via proton antiport (periplasm), encoded by k141_72_310.
- Manganese [periplasm] => Manganese [cytosol]. Manganese transport in via permease (no H+), encoded by k141_21_57.
- ATP [cytosol] + H2O [cytosol] + Manganese [periplasm] => ADP [cytosol] + H+ [cytosol] + Manganese [cytosol] + Phosphate [cytosol]. Manganese Mn2 transport via ABC system periplasm (EC 3.6.3.35), encoded by k141_31_79 or k141_71_202 or (k141_44_12 and k141_71_142) or (k141_71_142 and k141_71_202).
- ATP [cytosol] + H2O [cytosol] + Nickel [cytosol] => ADP [cytosol] + H+ [cytosol] + Nickel [periplasm] + Phosphate [cytosol]. Nickle (Ni+2) ABC transporter (periplasm) (EC 3.6.3.24), encoded by k141_72_146 or k141_72_251.
- Nickel [periplasm] => Nickel [cytosol]. Nickel (+2) transport in via permease (no H+), encoded by k141_28_105.
- H+ [periplasm] + Nickel [cytosol] => H+ [cytosol] + Nickel [periplasm]. Nickle (Ni+2) transport out via proton antiport (periplasm), encoded by k141_72_310.
- ATP [cytosol] + H2O [cytosol] + Nickel [periplasm] => ADP [cytosol] + H+ [cytosol] + Nickel [cytosol] + Phosphate [cytosol]. Nickel transport via ABC system (uptake, periplasm) (EC 3.6.3.24), encoded by k141_71_226 or k141_9_70.
- ATP [cytosol] + H2O [cytosol] + Zinc [cytosol] => ADP [cytosol] + H+ [cytosol] + Phosphate [cytosol] + Zinc [periplasm]. Zinc (Zn+2) ABC transporter, efflux (periplasm) (EC 3.6.3.5), encoded by k141_72_146 or k141_72_251.
- Zinc [periplasm] => Zinc [cytosol]. Zinc transport in via permease (no H+), encoded by k141_21_57.
- H+ [periplasm] + Zinc [cytosol] => H+ [cytosol] + Zinc [periplasm]. Zinc (Zn+2) transport out via proton antiport (periplasm), encoded by k141_72_310.
- ATP [cytosol] + H2O [cytosol] + Zinc [periplasm] => ADP [cytosol] + H+ [cytosol] + Phosphate [cytosol] + Zinc [cytosol]. Zinc (Zn+2) transport via ABC system (periplasm) (EC 3.6.3.5), encoded by k141_31_79 or k141_71_202 or (k141_71_142 and k141_71_202).